One subsystem of AGORA2 Staphylococcus epidermidis ATCC 12228, a genome-scale metabolic model of Staphylococcus epidermidis ATCC 12228, version 2.01: 182 reactions and 140 genes (part 2 of 2).

reaction | equation | compartment | EC | gene rule | PMID
Glycine Reversible Transport via Proton Symport | Glycine [extracellular space] + H+ [extracellular space] <-> Glycine [cytosol] + H+ [cytosol] | several | - | 176280.1.1340_7.peg or 176280.1.1958_7.peg or 176280.1.2079_7.peg | -
guanine transport in via proton symport | Guanine [extracellular space] + H+ [extracellular space] -> Guanine [cytosol] + H+ [cytosol] | several | - | - | -
H2O Transport via Diffusion | H2O [extracellular space] <-> H2O [cytosol] | several | - | - | -
Heme transport via ABC system | ATP [cytosol] + H2O [cytosol] + Protoheme [extracellular space] -> ADP [cytosol] + H+ [cytosol] + Protoheme [cytosol] + phosphate [cytosol] | several | 3.6.3.41 | g.165.peg.537 and g.165.peg.461 and g.165.peg.909 | -
Mercury (Hg+2) ABC transporter | ATP [cytosol] + H2O [cytosol] + Hg2+ [cytosol] -> ADP [cytosol] + H+ [cytosol] + Hg2+ [extracellular space] + phosphate [cytosol] | several | - | g.165.peg.1981 or g.165.peg.1868 or g.165.peg.867 | -
Hydroxymethylpyrimidine transport via ABC | 4-Amino-5-hydroxymethyl-2-methylpyrimidine [extracellular space] + ATP [cytosol] + H2O [cytosol] -> 4-Amino-5-hydroxymethyl-2-methylpyrimidine [cytosol] + ADP [cytosol] + H+ [cytosol] + phosphate [cytosol] | several | - | 176280.1.745_28.peg | -
L-isoleucine reversible transport via proton symport | H+ [extracellular space] + L-isoleucine [extracellular space] <-> H+ [cytosol] + L-isoleucine [cytosol] | several | - | g.165.peg.1767 or g.165.peg.52 | -
Transport of L-Isoleucine  via Sodium Symport | L-isoleucine [extracellular space] + Sodium [extracellular space] -> L-isoleucine [cytosol] + Sodium [cytosol] | several | - | 176280.1.1066_27.peg or 176280.1.196_27.peg | -
Transport of Inositol via Proton Symport | H+ [extracellular space] + myo-inositol [extracellular space] <-> H+ [cytosol] + myo-inositol [cytosol] | several | 2.6.1.42 | g.165.peg.1598 | -
Inosine Transport in via Proton Symport, Reversible | H+ [extracellular space] + Inosine [extracellular space] <-> H+ [cytosol] + Inosine [cytosol] | several | - | g.165.peg.1565 | -
Lactose transport via PEP:Pyr PTS | Lactose [extracellular space] + Phosphoenolpyruvate [cytosol] -> Lactose 6-phosphate [cytosol] + Pyruvate [cytosol] | several | 2.8.3.1 | g.165.peg.22 or g.165.peg.391 or g.165.peg.22 | -
L-leucine reversible transport via proton symport | H+ [extracellular space] + L-leucine [extracellular space] <-> H+ [cytosol] + L-leucine [cytosol] | several | - | g.165.peg.1767 or g.165.peg.52 | -
Transport of L-Leucine via Sodium Symport | L-leucine [extracellular space] + Sodium [extracellular space] -> L-leucine [cytosol] + Sodium [cytosol] | several | - | 176280.1.1066_27.peg or 176280.1.196_27.peg | -
L-lysine transport out via proton antiport (cytoplasm to extracellular) | H+ [extracellular space] + L-lysine [cytosol] -> H+ [cytosol] + L-lysine [extracellular space] | several | - | g.165.peg.2176 or g.165.peg.2409 | -
L-Lactate Reversible Transport via Proton Symport | H+ [extracellular space] + L-lactate [extracellular space] <-> H+ [cytosol] + L-lactate [cytosol] | several | - | g.165.peg.795 | -
na1[c]/malate symporter | L-malate [extracellular space] + Sodium [extracellular space] <-> L-malate [cytosol] + Sodium [cytosol] | several | - | g.165.peg.1993 | -
maltose transport via ABC system | ATP [cytosol] + H2O [cytosol] + Maltose [extracellular space] -> ADP [cytosol] + H+ [cytosol] + Maltose [cytosol] + phosphate [cytosol] | several | 3.6.3.19 | - | -
maltose transport via PEP:Pyr PTS | Maltose [extracellular space] + Phosphoenolpyruvate [cytosol] -> Maltose 6-phosphate [cytosol] + Pyruvate [cytosol] | several | - | unknown gene and g.165.peg.2199 and unknown gene and g.165.peg.2400 | -
L malate transport in via proton symport | H+ [extracellular space] + L-malate [extracellular space] -> H+ [cytosol] + L-malate [cytosol] | several | - | g.165.peg.1993 | -
mannose transport via ABC transporter | ATP [cytosol] + H2O [cytosol] + D-Mannose [extracellular space] -> ADP [cytosol] + H+ [cytosol] + D-Mannose [cytosol] + phosphate [cytosol] | several | - | - | -
D-mannose transport via PEP:Pyr PTS | D-Mannose [extracellular space] + Phosphoenolpyruvate [cytosol] -> D-Mannose 6-phosphate [cytosol] + Pyruvate [cytosol] | several | - | g.165.peg.1178 and g.165.peg.1178 and g.165.peg.2199 and g.165.peg.2400 and g.165.peg.1178 | -
L-methionyl-L-alanine transport via ABC system | ATP [cytosol] + H2O [cytosol] + L-methionyl-L-alanine [extracellular space] -> ADP [cytosol] + H+ [cytosol] + L-methionyl-L-alanine [cytosol] + phosphate [cytosol] | several | - | g.165.peg.2172 or g.165.peg.2320 or g.165.peg.2371 or g.165.peg.365 or (g.165.peg.1458 or g.165.peg.2229) | -
D-methionine transport via ABC system | ATP [cytosol] + H2O [cytosol] + D-Methionine [extracellular space] -> ADP [cytosol] + H+ [cytosol] + D-Methionine [cytosol] + phosphate [cytosol] | several | - | (g.165.peg.1901 or g.165.peg.1163) and unknown gene and (g.165.peg.1437 or g.165.peg.1053) | -
L-methionine S-oxide transport via ABC system | ATP [cytosol] + H2O [cytosol] + L-Methionine Sulfoxide [extracellular space] -> ADP [cytosol] + H+ [cytosol] + L-Methionine Sulfoxide [cytosol] + phosphate [cytosol] | several | - | (g.165.peg.1901 or g.165.peg.1163) and unknown gene and (g.165.peg.1053 or g.165.peg.1437) | -
L-methionine R-oxide transport via ABC system | ATP [cytosol] + H2O [cytosol] + L-methionine-R-sulfoxide [extracellular space] -> ADP [cytosol] + H+ [cytosol] + L-methionine-R-sulfoxide [cytosol] + phosphate [cytosol] | several | - | (g.165.peg.1163 or g.165.peg.1901) and (g.165.peg.1437 or g.165.peg.1053) and unknown gene | -
L-methionine transport via ABC system | ATP [cytosol] + H2O [cytosol] + L-methionine [extracellular space] -> ADP [cytosol] + H+ [cytosol] + L-methionine [cytosol] + phosphate [cytosol] | several | - | 176280.1.2264_24.peg or 176280.1.571_23.peg or 176280.1.572_24.peg or 176280.1.573_25.peg | -
L-methionine reversible transport via proton symport | H+ [extracellular space] + L-methionine [extracellular space] <-> H+ [cytosol] + L-methionine [cytosol] | several | - | 176280.1.1861.peg | -
Menaquinone Secretion/ Uptake (Menaquinone 8) | Menaquinone 8 [cytosol] <-> Menaquinone 8 [extracellular space] | several | - | - | -
mannitol transport via PEP:Pyr PTS | D-Mannitol [extracellular space] + Phosphoenolpyruvate [cytosol] -> D-Mannitol 1-phosphate [cytosol] + Pyruvate [cytosol] | several | - | g.165.peg.2199 and g.165.peg.2400 and unknown genes | -
manganese transport via ABC system | ATP [cytosol] + H2O [cytosol] + Mn2+ [extracellular space] -> ADP [cytosol] + H+ [cytosol] + Mn2+ [cytosol] + phosphate [cytosol] | several | 3.6.3.35 | g.165.peg.1567 and g.165.peg.1416 and unknown gene and g.165.peg.1066 | -
manganese transport in via proton symport | H+ [extracellular space] + Mn2+ [extracellular space] -> H+ [cytosol] + Mn2+ [cytosol] | several | - | g.165.peg.2255 | -
Menaquinone 7 secretion | Menaquinone 7 [cytosol] -> Menaquinone 7 [extracellular space] | several | - | - | -
Nicotinic acid transport by proton symport reversible | H+ [cytosol] + Nicotinate [cytosol] <-> H+ [extracellular space] + Nicotinate [extracellular space] | several | - | - | -
sodium transport out via proton antiport | H+ [extracellular space] + Sodium [cytosol] -> H+ [cytosol] + Sodium [extracellular space] | several | - | (g.165.peg.1815 or g.165.peg.2074) or g.165.peg.1638 or (g.165.peg.1134 or g.165.peg.2200) or (g.165.peg.1456 or g.165.peg.2190) or (g.165.peg.1381 or g.165.peg.2314) or (g.165.peg.2257 or g.165.peg.1644) or (g.165.peg.1375 or g.165.peg.2431) or (g.165.peg.266 and (g.165.peg.2431 or g.165.peg.1375)) or (g.165.peg.1516 or g.165.peg.2417) or (g.165.peg.2357 or g.165.peg.1586) | -
Neoprontosil transport via proton symport | H+ [extracellular space] + Neoprontosil [extracellular space] <-> H+ [cytosol] + Neoprontosil [cytosol] | several | - | - | -
Transport of Ammonium ion | Ammonium [extracellular space] <-> Ammonium [cytosol] | several | 3.2.1.18 | - | -
nitrate transport in via nitrite antiport | Nitrite [cytosol] + Nitrate [extracellular space] -> Nitrite [extracellular space] + Nitrate [cytosol] | several | - | 176280.1.1921_11.peg | -
O2 Transport (Diffusion) | O2 [extracellular space] <-> O2 [cytosol] | several | - | - | -
Fatty Acid Transport via Diffusion | octadecanoate (n-C18:0) [extracellular space] <-> octadecanoate (n-C18:0) [cytosol] | several | - | - | -
Olsalazine transport via proton symport | H+ [extracellular space] + Olsalazine [extracellular space] <-> H+ [cytosol] + Olsalazine [cytosol] | several | - | - | -
Oxalate secretion by diffusion | oxalate(2-) [cytosol] -> oxalate(2-) [extracellular space] | several | - | - | -
Lead (Pb+2) ABC transporter | ATP [cytosol] + H2O [cytosol] + Lead [cytosol] -> ADP [cytosol] + H+ [cytosol] + Lead [extracellular space] + phosphate [cytosol] | several | - | g.165.peg.867 or g.165.peg.1868 or g.165.peg.1981 | -
pimelate transport via diffusion, reversible | Pimelate [extracellular space] <-> Pimelate [cytosol] | several | - | - | -
phosphate transport via ABC system | ATP [cytosol] + H2O [cytosol] + phosphate [extracellular space] -> ADP [cytosol] + H+ [cytosol] + 2 phosphate [cytosol] | several | 3.6.3.27 | g.165.peg.466 and g.165.peg.290 and g.165.peg.88 and g.165.peg.362 | -
Transport of Orthophosphate | H+ [extracellular space] + phosphate [extracellular space] <-> H+ [cytosol] + phosphate [cytosol] | several | 3.2.1.18 | g.165.peg.1466 | -
Pantothenate sodium symporter | Sodium [extracellular space] + (R)-Pantothenate [extracellular space] -> Sodium [cytosol] + (R)-Pantothenate [cytosol] | several | - | 176280.1.1551_1.peg | -
Diphosphate export via proton symport | H+ [cytosol] + Diphosphate [cytosol] -> H+ [extracellular space] + Diphosphate [extracellular space] | several | - | g.165.peg.1466 | -
Prontosil transport via proton symport | H+ [extracellular space] + Prontosil [extracellular space] <-> H+ [cytosol] + Prontosil [cytosol] | several | - | - | -
L-proline transport via ABC system | ATP [cytosol] + H2O [cytosol] + L-proline [extracellular space] -> ADP [cytosol] + H+ [cytosol] + phosphate [cytosol] + L-proline [cytosol] | several | - | g.165.peg.1725 | -
Na+/Proline-L Symporter | Sodium [extracellular space] + L-proline [extracellular space] -> Sodium [cytosol] + L-proline [cytosol] | several | - | g.165.peg.828 | -
Putrescine-ABC transport | ATP [cytosol] + H2O [cytosol] + Putrescine [extracellular space] -> ADP [cytosol] + H+ [cytosol] + phosphate [cytosol] + Putrescine [cytosol] | several | 3.6.3.31 | unknown genes and g.165.peg.2343 and g.165.peg.2189 and g.165.peg.2070 and g.165.peg.2081 | -
Pyridoxamine transport via ECF transporter | ATP [cytosol] + H2O [cytosol] + Pyridoxamine [extracellular space] -> ADP [cytosol] + H+ [cytosol] + phosphate [cytosol] + Pyridoxamine [cytosol] | several | - | - | -
Pyridoxine transport via ECF transporter | ATP [cytosol] + H2O [cytosol] + Pyridoxine [extracellular space] -> ADP [cytosol] + H+ [cytosol] + phosphate [cytosol] + Pyridoxine [cytosol] | several | - | - | -
Pyridoxal transport via ECF transporter | ATP [cytosol] + H2O [cytosol] + Pyridoxal [extracellular space] -> ADP [cytosol] + H+ [cytosol] + phosphate [cytosol] + Pyridoxal [cytosol] | several | - | - | -
Ubiquinone-8 uptake via ABC transporter | ATP [cytosol] + H2O [cytosol] + Ubiquinone-8 [extracellular space] -> ADP [cytosol] + H+ [cytosol] + phosphate [cytosol] + Ubiquinone-8 [cytosol] | several | - | - | -
riboflavin transport in via proton symport reversible | H+ [extracellular space] + Riboflavin [extracellular space] <-> H+ [cytosol] + Riboflavin [cytosol] | several | - | g.165.peg.327 | -
salicin transport via PEP:Pyr PTS | Phosphoenolpyruvate [cytosol] + Salicin [extracellular space] -> Pyruvate [cytosol] + Salicin 6-phosphate [cytosol] | several | - | unknown gene and g.165.peg.2400 and unknown gene and g.165.peg.2199 and unknown gene | -
Sulfanilamide transport via proton symport | H+ [extracellular space] + Sulfanilamide [extracellular space] <-> H+ [cytosol] + Sulfanilamide [cytosol] | several | - | - | -
D sorbitol transport via PEPPyr PTS | Phosphoenolpyruvate [cytosol] + D-glucitol [extracellular space] -> Pyruvate [cytosol] + D-Sorbitol 6-phosphate [cytosol] | several | - | unknown genes and g.165.peg.2199 and g.165.peg.2400 and unknown gene | -
L-serine reversible transport via proton symport | H+ [extracellular space] + L-serine [extracellular space] <-> H+ [cytosol] + L-serine [cytosol] | several | - | g.165.peg.1123 or g.165.peg.1736 or g.165.peg.748 | -
sulfate transport in via proton symport | H+ [extracellular space] + sulfate [extracellular space] <-> H+ [cytosol] + sulfate [cytosol] | several | - | g.165.peg.1073 | -
spermidine transport via ABC system | ATP [cytosol] + H2O [cytosol] + Spermidine [extracellular space] -> ADP [cytosol] + H+ [cytosol] + phosphate [cytosol] + Spermidine [cytosol] | several | 3.6.3.31 | unknown genes and g.165.peg.2343 and g.165.peg.2189 and g.165.peg.2081 and g.165.peg.2070 | -
Sulfasalazine transport via proton symport | H+ [extracellular space] + Sulfasalazine [extracellular space] <-> H+ [cytosol] + Sulfasalazine [cytosol] | several | - | - | -
succinate transport via proton symport | H+ [extracellular space] + Succinate [extracellular space] <-> H+ [cytosol] + Succinate [cytosol] | several | - | - | -
sucrose transport via PEP:Pyr PTS | Phosphoenolpyruvate [cytosol] + Sucrose [extracellular space] -> Pyruvate [cytosol] + Sucrose 6-phosphate [cytosol] | several | 2.7.1.69 | g.165.peg.2199 and g.165.peg.2400 and g.165.peg.1534 and g.165.peg.1534 | -
Sulfapyridine transport via proton symport | H+ [extracellular space] + Sulfapyridine [extracellular space] <-> H+ [cytosol] + Sulfapyridine [cytosol] | several | - | - | -
1 2 4-Triaminobenzene transport via proton symport | H+ [extracellular space] + 1,2,4-Triaminobenzene [extracellular space] <-> H+ [cytosol] + 1,2,4-Triaminobenzene [cytosol] | several | - | - | -
Thymidine Transport in via Proton Symport Reversible | H+ [extracellular space] + Thymidine [extracellular space] <-> H+ [cytosol] + Thymidine [cytosol] | several | - | g.165.peg.1565 | -
thiamine transport via ABC system | ATP [cytosol] + H2O [cytosol] + Thiamin [extracellular space] -> ADP [cytosol] + H+ [cytosol] + phosphate [cytosol] + Thiamin [cytosol] | several | - | 176280.1.228_23.peg | -
L-threonine reversible transport via proton symport | H+ [extracellular space] + L-threonine [extracellular space] <-> H+ [cytosol] + L-threonine [cytosol] | several | - | - | -
trehalose transport via PEP:Pyr PTS | Phosphoenolpyruvate [cytosol] + Trehalose [extracellular space] -> Pyruvate [cytosol] + alpha,alpha-Trehalose 6-phosphate [cytosol] | several | 2.7.1.69 | g.165.peg.2400 and unknown gene and g.165.peg.2199 and unknown gene | -
uracil transport in via proton symport | H+ [extracellular space] + uracil [extracellular space] -> H+ [cytosol] + uracil [cytosol] | several | - | g.165.peg.2087 | -
Urea Transport via Facilitate Diffusion | Urea [extracellular space] <-> Urea [cytosol] | several | - | g.165.peg.519 | -
Uridine Transport in via Proton Symport Reversible | H+ [extracellular space] + Uridine [extracellular space] <-> H+ [cytosol] + Uridine [cytosol] | several | - | g.165.peg.1565 | -
L-valine reversible transport via proton symport | H+ [extracellular space] + L-valine [extracellular space] <-> H+ [cytosol] + L-valine [cytosol] | several | - | g.165.peg.52 or g.165.peg.1767 | -
L-Valine Transport in via Sodium Symport | Sodium [extracellular space] + L-valine [extracellular space] -> Sodium [cytosol] + L-valine [cytosol] | several | - | 176280.1.1066_27.peg or 176280.1.196_27.peg | -
xanthine transport in via proton symport | H+ [extracellular space] + Xanthine [extracellular space] -> H+ [cytosol] + Xanthine [cytosol] | several | - | 176280.1.2292.peg | -
zinc transport via ABC system | ATP [cytosol] + H2O [cytosol] + Zinc [extracellular space] -> ADP [cytosol] + H+ [cytosol] + phosphate [cytosol] + Zinc [cytosol] | several | 3.6.3.5 | g.165.peg.698 and (g.165.peg.992 or g.165.peg.1478) and g.165.peg.632 | -
Major Facilitator (Mfs) Tcdb:2.A.18.6.3 | L-glutamate [extracellular space] + Sodium [extracellular space] -> L-glutamate [cytosol] + Sodium [cytosol] | several | - | g.165.peg.1062 or g.165.peg.256 | -
Major Facilitator(MFS) TCDB:2.A.1.14.6 | Chloride [extracellular space] <-> Chloride [cytosol] | several | - | - | -
7-Aminoclonazepam transport, reversible, hypothetical reaction | 7-Aminoclonazepam [extracellular space] <-> 7-Aminoclonazepam [cytosol] | several | - | - | -
7-Amino Nitrozepam transport, reversible, hypothetical reaction | 7-Amino Nitrozepam [extracellular space] <-> 7-Amino Nitrozepam [cytosol] | several | - | - | -
Chloramphenicol transport, reversible, hypothetical reaction | Chloramphenicol [extracellular space] <-> Chloramphenicol [cytosol] | several | - | - | -
Clonazepam transport, reversible, hypothetical reaction | Clonazepam [extracellular space] <-> Clonazepam [cytosol] | several | - | - | -
Nitrosochloramphenicol transport, reversible, hypothetical reaction | Nitrosochloramphenicol [extracellular space] <-> Nitrosochloramphenicol [cytosol] | several | - | - | -
Nitrazepam transport, reversible, hypothetical reaction | Nitrazepam, Benzalin, Neozepam [extracellular space] <-> Nitrazepam, Benzalin, Neozepam [cytosol] | several | - | - | -
Copper transport via ABC system | ATP [cytosol] + Cu2+ [extracellular space] + H2O [cytosol] -> ADP [cytosol] + Cu2+ [cytosol] + H+ [cytosol] + phosphate [cytosol] | several | 3.6.3.4 | g.165.peg.1981 or g.165.peg.867 or g.165.peg.1868 | -
Copper export via ATPase | ATP [cytosol] + Cu2+ [cytosol] + H2O [cytosol] -> ADP [cytosol] + Cu2+ [extracellular space] + H+ [cytosol] + phosphate [cytosol] | several | 3.6.3, 3.6.3.4 | g.165.peg.1981 or g.165.peg.1868 or g.165.peg.867 | -
Transport of L-Histidine by Y+ Transporter | L-histidine [cytosol] <-> L-histidine [extracellular space] | several | - | 176280.1.1849_16.peg | -
L histidine transport in via proton symport | H+ [extracellular space] + L-histidine [extracellular space] -> H+ [cytosol] + L-histidine [cytosol] | several | - | - | -
potassium transport via uniport reversible (facilitated diffusion) | potassium [extracellular space] <-> potassium [cytosol] | several | - | - | -
potassium proton antiporter irreversible | H+ [extracellular space] + potassium [cytosol] -> H+ [cytosol] + potassium [extracellular space] | several | - | g.165.peg.2341 | -
magnesium transport via ABC system | ATP [cytosol] + H2O [cytosol] + magnesium [extracellular space] -> ADP [cytosol] + H+ [cytosol] + magnesium [cytosol] + phosphate [cytosol] | several | 3.6.3.2 | - | -
magnesium transport in/out via permease (no H+) | magnesium [cytosol] <-> magnesium [extracellular space] | several | - | g.165.peg.1732 or g.165.peg.552 | -
D-ribose transport out via ABC system | ATP [cytosol] + H2O [cytosol] + D-ribose [cytosol] -> ADP [cytosol] + H+ [cytosol] + phosphate [cytosol] + D-ribose [extracellular space] | several | - | g.165.peg.1733 and unknown genes | -
D-ribose transport via ABC system | ATP [cytosol] + H2O [cytosol] + D-ribose [extracellular space] -> ADP [cytosol] + H+ [cytosol] + phosphate [cytosol] + D-ribose [cytosol] | several | 3.6.3.17 | unknown genes and g.165.peg.1733) or g.165.peg.1070 | -

Subsystem: Transport, extracellular